Microbial metabolism in diverse environments - Lacticaseibacillus pabuli
KEGG pathway lpab01120
Organism: Lacticaseibacillus pabuli (Prokaryotes > Bacteria > Bacilli > Lacticaseibacillus)
Derived from the reference map by orthology, which does not show that the pathway is active here.
Only part of this genome's gene assignments is listed here.
Class: Pathway map

Formaldehyde assimilation, ribulose monophosphate pathway (module M00345, complete in this genome):
1. D-Ribulose 5-phosphate + Formaldehyde <=> D-arabino-Hex-3-ulose 6-phosphate. Reaction R05338.
2. D-arabino-Hex-3-ulose 6-phosphate <=> D-Fructose 6-phosphate. Reaction R05339.
3. D-Fructose 6-phosphate <=> D-Fructose 1,6-bisphosphate. ATP + D-Fructose 6-phosphate <=> ADP + D-Fructose 1,6-bisphosphate (R00756, EC 2.7.1.11). Catalysed by 6-phosphofructokinase 1: pfkA (PQ472_06620).
4. D-Fructose 1,6-bisphosphate <=> D-Glyceraldehyde 3-phosphate. D-Fructose 1,6-bisphosphate <=> Glycerone phosphate + D-Glyceraldehyde 3-phosphate (R01068, EC 4.1.2.13). Catalysed by fructose-bisphosphate aldolase, class II: fba (PQ472_01095).

Reductive pentose phosphate cycle (Calvin cycle) (module M00165, partly present):
1. CO2 + D-Ribulose 1,5-bisphosphate <=> 3-Phospho-D-glycerate. Reaction R00024.
2. 3-Phospho-D-glycerate <=> 3-Phospho-D-glyceroyl phosphate. ATP + 3-Phospho-D-glycerate <=> ADP + 3-Phospho-D-glyceroyl phosphate (R01512, EC 2.7.2.3). Catalysed by phosphoglycerate kinase: PQ472_08500.
3. 3-Phospho-D-glyceroyl phosphate <=> D-Glyceraldehyde 3-phosphate. D-Glyceraldehyde 3-phosphate + Orthophosphate + NAD+ <=> 3-Phospho-D-glyceroyl phosphate + NADH + H+ (R01061, EC 1.2.1.12). Catalysed by glyceraldehyde 3-phosphate dehydrogenase (phosphorylating): gap (PQ472_08505), gap (PQ472_08845).
4. D-Glyceraldehyde 3-phosphate <=> Glycerone phosphate (R01015, EC 5.3.1.1). Catalysed by triosephosphate isomerase (TIM): tpiA (PQ472_08495).
5. D-Glyceraldehyde 3-phosphate + Glycerone phosphate <=> D-Fructose 1,6-bisphosphate. Reaction R01068 (fba), as in step 4 of module M00345.
6. D-Fructose 1,6-bisphosphate <=> D-Fructose 6-phosphate. Reaction R00762.
7. D-Fructose 6-phosphate + D-Glyceraldehyde 3-phosphate <=> D-Erythrose 4-phosphate + D-Xylulose 5-phosphate (R01067, EC 2.2.1.1). Catalysed by transketolase: tkt (PQ472_11305).
8. D-Erythrose 4-phosphate + Glycerone phosphate <=> Sedoheptulose 1,7-bisphosphate. Sedoheptulose 1,7-bisphosphate <=> Glycerone phosphate + D-Erythrose 4-phosphate (R01829, EC 4.1.2.13). Catalysed by fructose-bisphosphate aldolase, class II: fba.
9. From the product of step 7: D-Erythrose 4-phosphate + D-Fructose 6-phosphate <=> Sedoheptulose 7-phosphate + D-Glyceraldehyde 3-phosphate. Reaction R08575.
10. From the product of step 8: Sedoheptulose 1,7-bisphosphate <=> Sedoheptulose 7-phosphate. Reaction R01845.
11. Sedoheptulose 7-phosphate + D-Glyceraldehyde 3-phosphate <=> D-Ribose 5-phosphate + D-Xylulose 5-phosphate (R01641, EC 2.2.1.1). Catalysed by transketolase: tkt.
12. D-Ribose 5-phosphate <=> D-Ribulose 5-phosphate. Reaction R01056.
13. From the product of step 11: D-Xylulose 5-phosphate <=> D-Ribulose 5-phosphate. D-Ribulose 5-phosphate <=> D-Xylulose 5-phosphate (R01529, EC 5.1.3.1). Catalysed by ribulose-phosphate 3-epimerase: rpe (PQ472_05450).
14. D-Ribulose 5-phosphate <=> D-Ribulose 1,5-bisphosphate. Reaction R01523.

Pentose phosphate pathway (Pentose phosphate cycle) (module M00004, partly present):
1. beta-D-Glucose 6-phosphate <=> D-Glucono-1,5-lactone 6-phosphate. beta-D-Glucose 6-phosphate + NADP+ <=> D-Glucono-1,5-lactone 6-phosphate + NADPH + H+ (R02736, EC 1.1.1.363, 1.1.1.49). Catalysed by glucose-6-phosphate 1-dehydrogenase: zwf (PQ472_03850). Alternatively: beta-D-Glucose 6-phosphate + NAD+ <=> D-Glucono-1,5-lactone 6-phosphate + NADH + H+ (R10907, EC 1.1.1.363). Catalysed by glucose-6-phosphate 1-dehydrogenase: zwf.
2. D-Glucono-1,5-lactone 6-phosphate <=> 6-Phospho-D-gluconate. Reaction R02035.
3. 6-Phospho-D-gluconate <=> D-Ribulose 5-phosphate. 6-Phospho-D-gluconate + NADP+ <=> D-Ribulose 5-phosphate + CO2 + NADPH + H+ (R01528, EC 1.1.1.44). Catalysed by 6-phosphogluconate dehydrogenase: gndA (PQ472_04805). Alternatively: 6-Phospho-D-gluconate + NAD+ <=> D-Ribulose 5-phosphate + CO2 + NADH + H+ (R10221, EC 1.1.1.343). Catalysed by 6-phosphogluconate dehydrogenase: gndA.
4. D-Ribulose 5-phosphate <=> D-Xylulose 5-phosphate. Reaction R01529 (rpe), as in step 13 of module M00165.
5. From the product of step 3: D-Ribulose 5-phosphate <=> D-Ribose 5-phosphate. Reaction R01056.
6. D-Ribose 5-phosphate + D-Xylulose 5-phosphate <=> Sedoheptulose 7-phosphate + D-Glyceraldehyde 3-phosphate. Reaction R01641 (tkt), as in step 11 of module M00165.
7. Sedoheptulose 7-phosphate + D-Glyceraldehyde 3-phosphate <=> D-Erythrose 4-phosphate + D-Fructose 6-phosphate. Reaction R08575.
8. D-Erythrose 4-phosphate + D-Xylulose 5-phosphate <=> D-Fructose 6-phosphate + D-Glyceraldehyde 3-phosphate. Reaction R01067 (tkt), as in step 7 of module M00165.
9. D-Fructose 6-phosphate <=> alpha-D-Glucose 6-phosphate. Reaction R13199.
10. alpha-D-Glucose 6-phosphate <=> beta-D-Glucose 6-phosphate. Reaction R02739.

Further reactions:
* Acetyl-CoA <=> Malonyl-CoA. ATP + Acetyl-CoA + HCO3- <=> ADP + Orthophosphate + Malonyl-CoA (R00742, EC 6.4.1.2). Catalysed by acetyl-CoA carboxylase carboxyl transferase subunit alpha: accA (PQ472_08245).
* Acetoacetyl-CoA <=> Acetyl-CoA. 2 Acetyl-CoA <=> CoA + Acetoacetyl-CoA (R00238, EC 2.3.1.9). Catalysed by acetyl-CoA C-acetyltransferase: PQ472_04440.
* 2-Oxoglutarate <=> L-Glutamate. L-Glutamate + NADP+ + H2O <=> 2-Oxoglutarate + Ammonia + NADPH + H+ (R00248, EC 1.4.1.4). Catalysed by glutamate dehydrogenase (NADP+): gdhA (PQ472_10530).
* 2-Phospho-D-glycerate <=> Phosphoenolpyruvate. 2-Phospho-D-glycerate <=> Phosphoenolpyruvate + H2O (R00658, EC 4.2.1.11). Catalysed by enolase 1/2/3: eno (PQ472_08490).
* Acetyl phosphate <=> Acetyl-CoA. Acetyl-CoA + Orthophosphate <=> CoA + Acetyl phosphate (R00230, EC 2.3.1.8). Catalysed by phosphate acetyltransferase: pta (PQ472_08430).
* 10-Formyltetrahydrofolate <=> 5,10-Methenyltetrahydrofolate. 5,10-Methenyltetrahydrofolate + H2O <=> 10-Formyltetrahydrofolate + H+ (R01655, EC 3.5.4.9). Catalysed by methylenetetrahydrofolate dehydrogenase (NADP+) / methenyltetrahydrofolate cyclohydrolase: folD (PQ472_03825).
* 5,10-Methenyltetrahydrofolate <=> 5,10-Methylenetetrahydrofolate. 5,10-Methylenetetrahydrofolate + NADP+ <=> 5,10-Methenyltetrahydrofolate + NADPH (R01220, EC 1.5.1.5). Catalysed by methylenetetrahydrofolate dehydrogenase (NADP+) / methenyltetrahydrofolate cyclohydrolase: folD.
* 5,10-Methylenetetrahydrofolate <=> 5-Methyltetrahydrofolate. 5-Methyltetrahydrofolate + NAD+ <=> 5,10-Methylenetetrahydrofolate + NADH + H+ (R07168, EC 1.5.1.54). Catalysed by methylenetetrahydrofolate reductase (NADH): metF (PQ472_10575).
* Pyruvate <=> Phosphoenolpyruvate. ATP + Pyruvate <=> ADP + Phosphoenolpyruvate (R00200, EC 2.7.1.40). Catalysed by pyruvate kinase: pyk (PQ472_06615).
* L-Aspartate 4-semialdehyde <=> (2S,4S)-4-Hydroxy-2,3,4,5-tetrahydrodipicolinate. L-Aspartate 4-semialdehyde + Pyruvate <=> (2S,4S)-4-Hydroxy-2,3,4,5-tetrahydrodipicolinate + H2O (R10147, EC 4.3.3.7). Catalysed by 4-hydroxy-tetrahydrodipicolinate synthase: dapA (PQ472_11385).
* Ammonia <=> L-Glutamine. ATP + L-Glutamate + Ammonia <=> ADP + Orthophosphate + L-Glutamine (R00253, EC 6.3.1.2). Catalysed by glutamine synthetase: glnA (PQ472_04980).
* D-Glucose 1-phosphate <=> UDP-glucose. UTP + D-Glucose 1-phosphate <=> Diphosphate + UDP-glucose (R00289, EC 2.7.7.9). Catalysed by UTP--glucose-1-phosphate uridylyltransferase: galU (PQ472_04420).
* D-Fructose 1-phosphate <=> Glycerone phosphate. D-Fructose 1-phosphate <=> Glycerone phosphate + D-Glyceraldehyde (R02568, EC 4.1.2.13). Catalysed by fructose-bisphosphate aldolase, class II: fba.
* Benzoyl phosphate <=> Benzoate. Benzoyl phosphate + H2O <=> Benzoate + Orthophosphate (R01421, EC 3.6.1.7). Catalysed by acylphosphatase: PQ472_04875.
* N-Succinyl-LL-2,6-diaminoheptanedioate <=> LL-2,6-Diaminoheptanedioate. N-Succinyl-LL-2,6-diaminoheptanedioate + H2O <=> Succinate + LL-2,6-Diaminoheptanedioate (R02734, EC 3.5.1.18). Catalysed by succinyl-diaminopimelate desuccinylase: PQ472_08865.
* meso-2,6-Diaminoheptanedioate <=> L-Lysine. meso-2,6-Diaminoheptanedioate <=> L-Lysine + CO2 (R00451, EC 4.1.1.20). Catalysed by diaminopimelate decarboxylase: lysA (PQ472_11400).
* D-Fructose <=> D-Fructose 1-phosphate. Protein N(pi)-phospho-L-histidine + D-Fructose <=> Protein histidine + D-Fructose 1-phosphate (R03232, EC 2.7.1.202). Catalysed by fructose PTS system EIIA component: PQ472_02825.
* O-Phospho-L-serine <=> 3-Phosphonooxypyruvate. O-Phospho-L-serine + 2-Oxoglutarate <=> 3-Phosphonooxypyruvate + L-Glutamate (R04173, EC 2.6.1.52). Catalysed by phosphoserine aminotransferase: serC (PQ472_00695).
* 2,3,4,5-Tetrahydrodipicolinate <=> (2S,4S)-4-Hydroxy-2,3,4,5-tetrahydrodipicolinate. 2,3,4,5-Tetrahydrodipicolinate + NAD+ + H2O <=> (2S,4S)-4-Hydroxy-2,3,4,5-tetrahydrodipicolinate + NADH + H+ (R04198, EC 1.17.1.8). Catalysed by 4-hydroxy-tetrahydrodipicolinate reductase: dapB (PQ472_11380).
* 2,3,4,5-Tetrahydrodipicolinate <=> (2S,4S)-4-Hydroxy-2,3,4,5-tetrahydrodipicolinate. 2,3,4,5-Tetrahydrodipicolinate + NADP+ + H2O <=> (2S,4S)-4-Hydroxy-2,3,4,5-tetrahydrodipicolinate + NADPH + H+ (R04199, EC 1.17.1.8). Catalysed by 4-hydroxy-tetrahydrodipicolinate reductase: dapB.
* 2,3,4,5-Tetrahydrodipicolinate <=> N-Succinyl-2-L-amino-6-oxoheptanedioate. Succinyl-CoA + 2,3,4,5-Tetrahydrodipicolinate + H2O <=> CoA + N-Succinyl-2-L-amino-6-oxoheptanedioate (R04365, EC 2.3.1.117). Catalysed by 2,3,4,5-tetrahydropyridine-2,6-dicarboxylate N-succinyltransferase: dapD (PQ472_11395).

Modules complete in this genome:
* Formaldehyde assimilation, ribulose monophosphate pathway (M00345)
* Phosphate acetyltransferase-acetate kinase pathway, acetyl-CoA => acetate (M00579)
